AGORA2 Staphylococcus aureus subsp aureus VRS11a: Pyrimidine synthesis
Organism: Staphylococcus aureus subsp aureus VRS11a
23 reactions and 14 genes.

- 2 ATP + L-glutamine + H2O + Bicarbonate => 2 ADP + Carbamoyl phosphate + L-glutamate + 2 H+ + phosphate in the cytosol. Carbamoyl-Phosphate Synthase (Glutamine-Hydrolysing) (EC 6.3.5.5), encoded by 1116224.3.1150_4.peg or 1116224.3.1151_1.peg.
- L-aspartate + Carbamoyl phosphate => N-Carbamoyl-L-aspartate + H+ + phosphate in the cytosol. aspartate carbamoyltransferase (EC 2.1.3.2), encoded by 1116224.3.1148_5.peg.
- (S)-dihydroorotate + H2O <=> N-Carbamoyl-L-aspartate + H+ in the cytosol. Dihydroorotase (EC 3.5.2.3), encoded by 1116224.3.1149_6.peg.
- ATP + L-glutamine + H2O + UTP => ADP + CTP + L-glutamate + 2 H+ + phosphate in the cytosol. CTP Synthase (Glutamine) (EC 6.3.4.2), encoded by 1116224.3.2050_19.peg.
- (S)-dihydroorotate + Ubiquinone-8 => Orotate + Ubiquinol-8 in the cytosol. dihydoorotic acid dehydrogenase (quinone8) (EC 1.3.5.2), encoded by 1116224.3.2505_12.peg.
- Orotate + 5-Phospho-alpha-D-ribose 1-diphosphate => Orotidine 5-phosphate + Diphosphate in the cytosol. Orotidine-5-phosphate pyrophosphate phosphoribosyltransferase (EC 2.4.2.10), encoded by 1116224.3.1153_13.peg.
- H+ + Orotidine 5-phosphate => CO2 + UMP in the cytosol. Orotidine-5-Phosphate Decarboxylase (EC 4.1.1.23), encoded by 1116224.3.1152_14.peg.
- (S)-dihydroorotate + Menaquinone 8 => Menaquinol 8 + Orotate in the cytosol. dihydroorotic acid (menaquinone-8) (EC 1.3.5.2), encoded by 1116224.3.2505_12.peg.
- ATP + Uridine => ADP + H+ + UMP in the cytosol. Uridine Kinase (ATP:Uridine) (EC 2.7.1.213, 2.7.1.48), encoded by MQU_RS13290.
- Cytidine + dCTP => CMP + dCDP + H+ in the cytosol. cytidine kinase (dCTP:Cytidine) (EC 2.7.1.48), encoded by MQU_RS13290.
- Cytidine + dUTP => CMP + dUDP + H+ in the cytosol. cytidine kinase (dUTP:Cytidine) (EC 2.7.1.48), encoded by MQU_RS13290.
- Cytidine + dATP => CMP + dADP + H+ in the cytosol. cytidine kinase (dATP:Cytidine) (EC 2.7.1.48), encoded by MQU_RS13290.
- Cytidine + dGTP => CMP + dGDP + H+ in the cytosol. cytidine kinase (dGTP:Cytidine) (EC 2.7.1.48), encoded by MQU_RS13290.
- Cytidine + dTTP => CMP + dTDP + H+ in the cytosol. cytidine kinase (dTTP:Cytidine) (EC 2.7.1.48), encoded by MQU_RS13290.
- GTP + Uridine => GDP + H+ + UMP in the cytosol. uridine kinase (GTP:Uridine) (EC 2.7.1.48), encoded by MQU_RS13290.
- ITP(3-) + Uridine => H+ + IDP(3-) + UMP in the cytosol. uridine kinase (ITP:Uridine) (EC 2.7.1.48), encoded by MQU_RS13290.
- Uridine + UTP => H+ + UDP + UMP in the cytosol. uridine kinase (UTP:Uridine) (EC 2.7.1.48), encoded by MQU_RS13290.
- dCTP + Uridine => dCDP + H+ + UMP in the cytosol. uridine kinase (dCTP:Uridine) (EC 2.7.1.48), encoded by MQU_RS13290.
- dUTP + Uridine => dUDP + H+ + UMP in the cytosol. uridine kinase (dUTP:Uridine) (EC 2.7.1.48), encoded by MQU_RS13290.
- dATP + Uridine => dADP + H+ + UMP in the cytosol. uridine kinase (dATP:Uridine) (EC 2.7.1.48), encoded by MQU_RS13290.
- dGTP + Uridine => dGDP + H+ + UMP in the cytosol. uridine kinase (dGTP:Uridine) (EC 2.7.1.48), encoded by MQU_RS13290.
- dTTP + Uridine => dTDP + H+ + UMP in the cytosol. uridine kinase (dTTP:Uridine) (EC 2.7.1.48), encoded by MQU_RS13290.
- alpha-D-Ribose 5-phosphate + uracil <=> H2O + Pseudouridine 5-phosphate in the cytosol. yUMP synthetase (EC 4.2.1.70), encoded by (MQU_RS11610 and MQU_RS16325) or (MQU_RS13965 and unknown gene and MQU_RS11240 and unknown genes and MQU_RS12715).

Genes: 1116224.3.1148_5.peg, 1116224.3.1150_4.peg, 1116224.3.1151_1.peg, 1116224.3.2050_19.peg, 1116224.3.2505_12.peg, 1116224.3.1149_6.peg, 1116224.3.1152_14.peg, 1116224.3.1153_13.peg, MQU_RS13290, MQU_RS11610, MQU_RS16325, MQU_RS13965, MQU_RS11240, MQU_RS12715